iPP668 (opencobra/m_model_collection): Transport, Endoplasmic Reticular
Organism: an organism or community that the file does not name
8 reactions.
The model file names no subsystems; reactions are grouped by the subsystem or pathway that their identifiers have in BiGG, VMH, KEGG or MetaCyc, so a group may be only a fragment of its pathway.

1. 6 phospho D glucono 1 5 lactone endoplasmic reticular transport via diffusion (6PGLter)
   6pgl [cytoplasm] <=> 6pgl [endoplasmic reticulum]

2. Ergosterol endoplasmic reticular transport (ERGSTter)
   ergst [endoplasmic reticulum] <=> ergst [cytoplasm]

3. Ergosta 5 6 22 24  28  tetraen 3beta ol endoplamic reticular transport (ERGTETROLter)
   ergtetrol [cytoplasm] <=> ergtetrol [endoplasmic reticulum]

4. Glucose 6 phosphate endoplasmic reticular transport via diffusion (G6Pter)
   g6p [cytoplasm] <=> g6p [endoplasmic reticulum]

5. H2O endoplasmic reticulum transport (H2Oter)
   h2o [cytoplasm] <=> h2o [endoplasmic reticulum]

6. O2  transport  endoplasmic reticulum (O2ter)
   o2 [cytoplasm] <=> o2 [endoplasmic reticulum]

7. Squalene 2 3 epoxide endoplamic reticular transport (SQ23EPXter)
   Ssq23epx [endoplasmic reticulum] <=> Ssq23epx [cytoplasm]

8. Squalene endoplamic reticular transport (SQLter)
   sql [cytoplasm] <=> sql [endoplasmic reticulum]